alpha-Linolenic acid metabolism - Sulfitobacter sp. TCYB15
KEGG pathway suly00592
Organism: Sulfitobacter sp. TCYB15 (Prokaryotes > Bacteria > Alphaproteobacteria > Sulfitobacter)
Projected from a reference pathway through KEGG orthologs, so not all of it need apply to this organism.
Only part of this genome's gene assignments is listed here.
Class: Metabolism > Lipid metabolism

Reactions
  3-Oxo-OPC8-CoA => OPC6-CoA. OPC6-CoA + Acetyl-CoA <=> CoA + 3-Oxo-OPC8-CoA (R07891, EC 2.3.1.16). Catalysed by acetyl-CoA acyltransferase: ABM428_16645.
  3-Oxo-OPC6-CoA => OPC4-CoA. OPC4-CoA + Acetyl-CoA <=> CoA + 3-Oxo-OPC6-CoA (R07895, EC 2.3.1.16). Catalysed by acetyl-CoA acyltransferase: ABM428_16645.
  3-Oxo-OPC4-CoA => (+)-7-Isojasmonic acid CoA. (+)-7-Isojasmonic acid CoA + Acetyl-CoA <=> CoA + 3-Oxo-OPC4-CoA (R07899, EC 2.3.1.16). Catalysed by acetyl-CoA acyltransferase: ABM428_16645.
